Beta-alanine metabolism in Saccharomyces cerevisiae S288C
Subsystem of Model Exported from COBRA Toolbox (hongzhonglu/yeast_GEM_multi_omics_analysis), a genome-scale metabolic model of Saccharomyces cerevisiae S288C. It holds 4 reactions and 3 genes.

1. aldehyde dehydrogenase (3-aminopropanal, NAD) (r_0172)
   3-aminopropanal + H2O + NAD → beta-alanine + 2 H+ + NADH  (cytoplasm)
   Genes: HFD1 or ALD3 or ALD2

2. beta-alanine:2-oxoglutarate aminotransferase (r_4572)
   2-oxoglutarate + beta-alanine ⇌ L-glutamate + 3-oxopropanoate  (cytoplasm)
   Note: metabolites observed in metabolomics data (PR #156)

3. 3-Oxopropanoate:NAD+ oxidoreductase (decarboxylating, CoA-acetylating) (r_4573)
   CoA + NAD + 3-oxopropanoate → acetyl-CoA + CO2 + NADH  (cytoplasm)
   Note: metabolites observed in metabolomics data (PR #156)

4. 3-Oxopropanoate:NADP+ oxidoreductase (decarboxylating, CoA-acetylating) (r_4574)
   CoA + NADP(+) + 3-oxopropanoate → acetyl-CoA + CO2 + NADPH  (cytoplasm)
   Note: metabolites observed in metabolomics data (PR #156)